One subsystem of 626929.0 (lanl/friendlyNets), a genome-scale metabolic model of Bacteroides clarus: 12 reactions and 9 genes.
The model file names no subsystems; reactions are grouped by the subsystem or pathway that their identifiers have in BiGG, VMH, KEGG or MetaCyc, so a group may be only a fragment of its pathway.

reaction | equation | compartment | EC | gene rule | PMID
acetyl-CoA:3-methyl-2-oxobutanoate C-acetyltransferase (thioester-hydrolysing, carboxymethyl-forming) | H2O + Acetyl-CoA + 3-Methyl-2-oxobutanoate => 2-Isopropylmalate + CoA + H+ | cytosol | 2.3.3.13, 4.1.3.12 | WP_118046540.1 | -
2-Isopropylmalate hydro-lyase | 2-Isopropylmalate <=> H2O + 2-Isopropylmaleate | cytosol | 4.2.1.33 | leuD or (leuD and leuC) or leuC | -
3-Isopropylmalate hydro-lyase | 3-Isopropylmalate <=> 2-Isopropylmaleate + H2O | cytosol | 4.2.1.33 | leuD or (leuD and leuC) or leuC | -
3-Isopropylmalate:NAD+ oxidoreductase | NAD + 3-Isopropylmalate <=> 2-isopropyl-3-oxosuccinate + NADH + H+ | cytosol | 1.1.1.85 | WP_118046545.1 | -
2-Oxo-4-methyl-3-carboxypentanoate decarboxylation | H+ + 2-isopropyl-3-oxosuccinate => CO2 + 4MOP | cytosol | - | - | -
(2R,3S)-3-methylmalate:NAD+ oxidoreductase | NADH + CO2 + 2-Oxobutyrate <=> D-erythro-3-Methylmalate + NAD | cytosol | 1.1.1.85 | WP_118046545.1 | -
(R)-2,3-Dihydroxy-3-methylbutanoate:NADP+ oxidoreductase (isomerizing) | NADP + 2,3-Dihydroxy-isovalerate <=> 2-Oxo-3-hydroxyisovalerate + NADPH + H+ | cytosol | 1.1.1.86 | ilvC | -
rxn05109 | H2O + Pyruvate + Acetyl-CoA => D-Citramalate + CoA + H+ | cytosol | 2.3.1.182 | WP_118046543.1 | -
pyruvate:2-oxobutanoate acetaldehydetransferase (decarboxylating) | Pyruvate + H+ + 2-Oxobutyrate => 2-Aceto-2-hydroxybutanoate + CO2 | cytosol | 2.2.1.6 | WP_009123167.1 or ilvN | -
(S)-2-Aceto-2-hydroxybutanoate:NADP+ oxidoreductase (isomerizing) | 2-Aceto-2-hydroxybutanoate => (R)-3-Hydroxy-3-methyl-2-oxopentanoate | cytosol | 1.1.1.86, 5.4.99.3 | - | -
(R)-2,3-Dihydroxy-3-methylpentanoate:NADP+ oxidoreductase (isomerizing) | NADPH + H+ + (R)-3-Hydroxy-3-methyl-2-oxopentanoate => NADP + 2,3-Dihydroxy-3-methylvalerate | cytosol | 1.1.1.86 | - | -
(R)-2,3-Dihydroxy-3-methylpentanoate hydro-lyase | 2,3-Dihydroxy-3-methylvalerate => H2O + 3MOP | cytosol | 4.2.1.9 | WP_118047124.1 | -

Genes: WP_118046540.1, leuD, leuC, WP_118046545.1, WP_118047124.1, ilvC, WP_118046543.1, WP_009123167.1, ilvN

Subsystem: Valine, leucine and isoleucine biosynthesis